Lipopolysaccharide biosynthesis in Rickettsia akari (strain Hartford)
Subsystem of Path2Models BMID000000141978, a genome-scale metabolic model of Rickettsia akari (strain Hartford). It holds 10 reactions and 9 genes.
The model assigns no subsystems; reactions are grouped by the KEGG pathway of their KEGG reaction, so a group may be only a fragment of its pathway. Arrows are two-way because the pipeline did not curate directions.

1. R05146, EC 2.3.1.-
   (KDO)2-(lauroyl)-lipid IVA + holo-[acyl-carrier protein] <-> a dodecanoyl-[acp] + (KDO)2-lipid IVA  (intracellular)
   Genes: A1C_05570

2. CMP-3-deoxy-D-manno-oct-2-ulosonate:(KDO)-lipid IVA 3-deoxy-D-manno-oct-2-ulosonate transferase, EC 2.4.99.13
   H(+) + CMP + (KDO)2-lipid IVA <-> (KDO)-lipid IVA + CMP-3-deoxy-D-manno-octulosonate  (intracellular)
   Genes: A1C_00640

3. CTP:3-deoxy-D-manno-octulosonate cytidylyltransferase, EC 2.7.7.38
   H(+) + diphosphate(3-) + CMP-3-deoxy-D-manno-octulosonate <-> CTP(3-) + 3-deoxy-D-manno-octulosonate  (intracellular)
   Genes: A1C_02855

4. CMP-3-deoxy-D-manno-oct-2-ulosonate:lipid IVA 3-deoxy-D-manno-oct-2-ulosonate transferase, EC 2.4.99.12
   H(+) + (KDO)-lipid IVA + CMP <-> lipid IVA(4-) + CMP-3-deoxy-D-manno-octulosonate  (intracellular)
   Genes: A1C_00640

5. ATP:2,3,2',3'-tetrakis(3-hydroxytetradecanoyl)-D-glucosaminyl-beta-D-1,6-glucosaminyl-alpha-phosphate 4-O'-phosphotransferase, EC 2.7.1.130
   H(+) + lipid IVA(4-) + ADP <-> lipid A disaccharide + ATP  (intracellular)
   Genes: A1C_05575

6. UDP-2,3-bis(3-hydroxytetradecanoyl)glucosamine:2,3-bis-(3-hydroxytetradecanoyl)-alpha-D-glucosaminyl-1-phosphate 2,3-bis(3-hydroxytetradecanoyl)-glucosaminyltransferase, EC 2.4.1.182
   H(+) + lipid A disaccharide + UDP <-> UDP-2,3-bis(3-hydroxytetradecanoyl)-D-glucosamine(2-) + lipid X(2-)  (intracellular)
   Genes: A1C_02380

7. (3R)-3-hydroxymyristoyl-[acyl-carrier protein]:UDP-3-O-[(3R)-3-hydroxymyristoyl]-alpha-D-glucosamine N-acetyltransferase, EC 2.3.1.191
   UDP-2,3-bis(3-hydroxytetradecanoyl)-D-glucosamine(2-) + holo-[acyl-carrier protein] <-> (3R)-3-Hydroxytetradecanoyl-[acyl-carrier protein] + UDP-3-O-[(3R)-3-hydroxytetradecanoyl]-D-glucosamine(1-)  (intracellular)
   Genes: A1C_00050

8. (R)-3-Hydroxytetradecanoly-[acyl-carrier-protein]:UDP-N-acetyl-glucosamine 3-O-(3-hydroxytetradecanoyl)transferase, EC 2.3.1.129
   UDP-3-O-[(3R)-3-hydroxytetradecanoyl]-N-acetyl-alpha-D-glucosamine + holo-[acyl-carrier protein] <-> (3R)-3-Hydroxytetradecanoyl-[acyl-carrier protein] + UDP-N-acetyl-alpha-D-glucosamine(2-)  (intracellular)
   Genes: A1C_00030

9. UDP-3-O-[(3R)-3-hydroxymyristoyl]-N-acetylglucosamine amidohydrolase, EC 3.5.1.108
   H2O + UDP-3-O-[(3R)-3-hydroxytetradecanoyl]-N-acetyl-alpha-D-glucosamine <-> UDP-3-O-[(3R)-3-hydroxytetradecanoyl]-D-glucosamine(1-) + acetate  (intracellular)
   Genes: A1C_01850

10. phosphoenolpyruvate:D-arabinose-5-phosphate C-(1-carboxyvinyl)transferase (phosphate-hydrolysing, 2-carboxy-2-oxoethyl-forming), EC 2.5.1.55, 4.1.2.16
   D-arabinose 5-phosphate + H2O + phosphoenolpyruvate <-> 8-phosphonato-3-deoxy-D-manno-oct-2-ulosonate(3-) + phosphate  (intracellular)
   Genes: A1C_00485